iCN718 strain model 470.1405: Purine metabolism
Organism: Acinetobacter baumannii strain 470.1405
41 reactions and 28 genes.

reaction | equation | compartment | EC | gene rule | PMID
5'-nucleotidase (AMP) | AMP C10H12N5O7P + H2O → Adenosine + Phosphate | cytosol | 3.1.3.5 | ABAYE1047 or ABAYE1886 | -
Adenosine deaminase | Adenosine + H2O + H+ → Inosine + Ammonium | cytosol | 3.5.4.4 | ABAYE2601 or ABAYE3101 | -
5'-nucleotidase (dAMP) | DAMP C10H12N5O6P + H2O ⇌ Deoxyadenosine + Phosphate | cytosol | 3.1.3.5, 3.1.3.89 | ABAYE1047 or ABAYE1886 | -
Deoxyadenosine deaminase | Deoxyadenosine + H2O + H+ ⇌ Deoxyinosine + Ammonium | cytosol | 3.5.4.4 | ABAYE2601 or ABAYE3101 | -
Nucleoside diphosphate kinase  ATPIDP | ATP C10H12N5O13P3 + IDP C10H11N4O11P2 ⇌ ADP C10H12N5O10P2 + ITP C10H11N4O14P3 | cytosol | 2.7.4.6 | ABAYE3267 | -
Nucleoside triphosphate pyrophosphorylase (itp) | H2O + ITP C10H11N4O14P3 → H+ + IMP + Diphosphate | cytosol | 3.6.1.-, 3.6.1.8, 3.6.1.9 | ABAYE3179 | -
5'-nucleotidase (IMP) | H2O + IMP → Inosine + Phosphate | cytosol | 3.1.3.5, 3.1.3.99 | ABAYE1047 or ABAYE1886 | -
Nucleoside-diphosphate kinase (ATP dIDP) | ATP C10H12N5O13P3 + DIDP; 2'-deoxyinosine-5'-diphosphate(3-) ⇌ ADP C10H12N5O10P2 + DITP(4-) | cytosol | 2.7.4.6 | ABAYE3267 | -
Nucleoside triphosphate pyrophosphorylase (ditp) | DITP(4-) + H2O → DIMP C10H12N4O7P + H+ + Diphosphate | cytosol | 3.6.1.-, 3.6.1.66 | ABAYE3179 | -
GTP diphosphokinase | ATP C10H12N5O13P3 + GTP C10H12N5O14P3 → AMP C10H12N5O7P + Guanosine 3'-diphosphate 5'-triphosphate + H+ | cytosol | 2.7.6.5 | ABAYE3181 | -
Guanosine-3',5'-bis(diphosphate) 3'-diphosphatase | H2O + Guanosine 3',5'-bis(diphosphate) ⇌ GDP C10H12N5O11P2 + Diphosphate | cytosol | 3.1.7.2 | ABAYE0310 | -
Adenylate kinase | AMP C10H12N5O7P + ATP C10H12N5O13P3 ⇌ 2 ADP C10H12N5O10P2 | cytosol | 2.7.4.3 | ABAYE2767 | -
Ribonucleoside-diphosphate reductase (ADP) | ADP C10H12N5O10P2 + Reduced thioredoxin → DADP C10H12N5O9P2 + H2O + Oxidized thioredoxin | cytosol | 1.17.4.1 | ABAYE3065 and ABAYE3067 | -
Nucleoside-diphosphate kinase (ATP:dADP) | ATP C10H12N5O13P3 + DADP C10H12N5O9P2 ⇌ ADP C10H12N5O10P2 + DATP C10H12N5O12P3 | cytosol | 2.7.4.6 | ABAYE3267 | -
Guanylate kinase  GMPdATP | DATP C10H12N5O12P3 + GMP C10H12N5O8P ⇌ DADP C10H12N5O9P2 + GDP C10H12N5O11P2 | cytosol | 2.7.4.8 | ABAYE0312 | -
Deoxyadenylate kinase | ATP C10H12N5O13P3 + DAMP C10H12N5O6P ⇌ ADP C10H12N5O10P2 + DADP C10H12N5O9P2 | cytosol | 2.7.4.11, 2.7.4.13, 2.7.4.3 | ABAYE2767 | -
Nucleoside-diphosphate kinase (ATP:GDP) | ATP C10H12N5O13P3 + GDP C10H12N5O11P2 ⇌ ADP C10H12N5O10P2 + GTP C10H12N5O14P3 | cytosol | 2.7.4.6 | ABAYE3267 | -
Ribonucleoside-diphosphate reductase (GDP) | GDP C10H12N5O11P2 + Reduced thioredoxin → DGDP C10H12N5O10P2 + H2O + Oxidized thioredoxin | cytosol | 1.17.4.1 | ABAYE3065 and ABAYE3067 | -
Deoxyguanylate kinase (dGMP:ATP) | ATP C10H12N5O13P3 + DGMP C10H12N5O7P ⇌ ADP C10H12N5O10P2 + DGDP C10H12N5O10P2 | cytosol | 2.7.4.12, 2.7.4.13, 2.7.4.8 | ABAYE0312 | -
Nucleoside-diphosphate kinase (ATP:dGDP) | ATP C10H12N5O13P3 + DGDP C10H12N5O10P2 ⇌ ADP C10H12N5O10P2 + DGTP C10H12N5O13P3 | cytosol | 2.7.4.6 | ABAYE3267 | -
Nucleoside triphosphate tripolyhydrolase | DGTP C10H12N5O13P3 + H2O → Deoxyguanosine + Inorganic triphosphate | cytosol | 3.1.5.1 | ABAYE0911 | -
5'-nucleotidase (dGMP) | DGMP C10H12N5O7P + H2O ⇌ Deoxyguanosine + Phosphate | cytosol | 3.1.3.5, 3.1.3.89 | ABAYE1047 or ABAYE1886 | -
Nucleoside triphosphate pyrophosphorylase (dgtp) | DGTP C10H12N5O13P3 + H2O → DGMP C10H12N5O7P + H+ + Diphosphate | cytosol | 3.6.1.-, 3.6.1.19, 3.6.1.9 | ABAYE3179 | -
ADPribose diphosphatase | ADPribose C15H21N5O14P2 + H2O → AMP C10H12N5O7P + 2 H+ + Alpha-D-Ribose 5-phosphate | cytosol | 3.6.1.13 | ABAYE3519 | -
Phosphoribosylpyrophosphate synthetase | ATP C10H12N5O13P3 + Alpha-D-Ribose 5-phosphate ⇌ AMP C10H12N5O7P + H+ + 5-Phospho-alpha-D-ribose 1-diphosphate | cytosol | 2.7.6.1 | ABAYE1789 or ABAYE2981 | -
Hypoxanthine phosphoribosyltransferase (Hypoxanthine) | Hypoxanthine + 5-Phospho-alpha-D-ribose 1-diphosphate → IMP + Diphosphate | cytosol | 2.4.2.8 | ABAYE3887 | -
Xanthine phosphoribosyltransferase | 5-Phospho-alpha-D-ribose 1-diphosphate + Xanthine → Diphosphate + Xanthosine 5'-phosphate | cytosol | 2.4.2.22, 2.4.2.8 | ABAYE3887 | -
5'-nucleotidase (XMP) | H2O + Xanthosine 5'-phosphate → Phosphate + Xanthosine | cytosol | 3.1.3.5 | ABAYE1047 or ABAYE1886 | -
Adenine phosphoribosyltransferase | Adenine + 5-Phospho-alpha-D-ribose 1-diphosphate ⇌ AMP C10H12N5O7P + Diphosphate | cytosol | 2.4.2.7, 2.4.2.8 | ABAYE3887 | -
Ap4A hydrolase | P1,P4-Bis(5'-adenosyl) tetraphosphate + H2O → 2 ADP C10H12N5O10P2 + 2 H+ | cytosol | 3.6.1.41 | ABAYE0491 | -
Hypoxanthine dehydrogenase | H2O + Hypoxanthine + NAD+ ⇌ H+ + NADH + Xanthine | cytosol | 1.17.1.4 | ABAYE1114 and ABAYE1115 | -
Xanthine dehydrogenase | H2O + NAD+ + Xanthine ⇌ H+ + NADH + Urate C5H4N4O3 | cytosol | 1.17.1.4 | ABAYE1114 and ABAYE1115 | -
Guanine deaminase | Guanine + H2O + H+ ⇌ Ammonium + Xanthine | cytosol | 3.5.4.3 | ABAYE2396 or ABAYE3885 | -
Polyphosphate phosphohydrolase | Guanosine 3,5-bis(diphosphate) + H+ + Phosphate → Guanosine 3'-diphosphate 5'-triphosphate + H2O | cytosol | - | ABAYE3154 | -
Nucleoside triphosphate pyrophosphorylase (gtp) | GTP C10H12N5O14P3 + H2O → GMP C10H12N5O8P + H+ + Diphosphate | cytosol | 3.6.1.-, 3.6.1.8, 3.6.1.9 | ABAYE3179 | -
5'-nucleotidase (GMP) | GMP C10H12N5O8P + H2O → Guanosine + Phosphate | cytosol | 3.1.3.5 | ABAYE1047 or ABAYE1886 | -
Nucleoside triphosphate pyrophosphorylase (xtp) | H2O + XTP → H+ + Diphosphate + Xanthosine 5'-phosphate | cytosol | 3.6.1.-, 3.6.1.66 | ABAYE3179 | -
Phosphoribosylaminoimidazole carboxylase | 5-amino-1-(5-phospho-D-ribosyl)imidazole + CO2 ⇌ 5-amino-1-(5-phospho-D-ribosyl)imidazole-4-carboxylate + H+ | cytosol | 4.1.1.21 | ABAYE1027 | -
ATPB | ATP C10H12N5O13P3 → ADP C10H12N5O10P2 + Phosphate | cytosol | - | ABAYE3296 | -
ATAH_1 | Allantoate + H2O + H+ ⇌ (-)-Ureidoglycolate + Urea CH4N2O | cytosol | - | ABAYE2292 or ABAYE2344 | -
Ureidoglycolate hydrolase | H2O + 2 H+ + (-)-Ureidoglycolate → CO2 + Glyoxylate + 2 Ammonium | cytosol | 3.5.1.116, 3.5.3.19 | ABAYE0127 | -